One subsystem of Path2Models BMID000000141367, a genome-scale metabolic model of Methanobrevibacter ruminantium (strain ATCC 35063 / DSM 1093 / JCM 13430 / M1): 8 reactions and 12 genes.
The model assigns no subsystems; reactions are grouped by the KEGG pathway of their KEGG reaction, so a group may be only a fragment of its pathway. Arrows are two-way because the pipeline did not curate directions.

1. L-Glutamate:ammonia ligase (ADP-forming), EC 6.3.1.2
   H(+) + L-glutamine zwitterion + ADP + phosphate <-> NH4(+) + ATP + L-glutamate  (intracellular)
   Genes: glnA [mru_0350] or glnA [mru_2078] or MetaCyc_GHDG_373_MONOMER or MetaCyc_GHDG_2140_MONOMER

2. L-Glutamate:NADP+ oxidoreductase (deaminating), EC 1.4.1.13, 1.4.1.2, 1.4.1.3, 1.4.1.4
   H2O + NADP(+) + L-glutamate <-> H(+) + NH4(+) + 2-oxoglutarate + NADPH  (intracellular)
   Genes: gdhA [mru_1761] or MRU_RS04170 [mru_0826] or MetaCyc_GHDG_1808_MONOMER or MetaCyc_GHDG_2142_MONOMER or MetaCyc_GHDG_2144_MONOMER

3. L-glutamate:NAD+ oxidoreductase (deaminating), EC 1.4.1.2, 1.4.1.3, 1.4.1.4
   H2O + NAD(+) + L-glutamate <-> H(+) + NADH(2-) + NH4(+) + 2-oxoglutarate  (intracellular)
   Genes: gdhA [mru_1761] or MRU_RS04170 [mru_0826]

4. L-glutamate:NAD+ oxidoreductase (transaminating), EC 1.4.1.14
   H(+) + NADH(2-) + 2-oxoglutarate + L-glutamine zwitterion <-> NAD(+) + 2 L-glutamate  (intracellular)
   Genes: MRU_RS04170 [mru_0826] or gdhA [mru_1761] or MRU_RS11200 [mru_1143]

5. L-Glutamate:NADP+ oxidoreductase (transaminating), EC 1.4.1.13
   H(+) + 2-oxoglutarate + L-glutamine zwitterion + NADPH <-> NADP(+) + 2 L-glutamate  (intracellular)
   Genes: MRU_RS04170 [mru_0826] or gdhA [mru_1761] or MRU_RS11200 [mru_1143] or MetaCyc_GHDG_2142_MONOMER or MetaCyc_GHDG_2144_MONOMER

6. reduced ferredoxin:dinitrogen oxidoreductase (ATP-hydrolysing), EC 1.18.6.1
   8 H(+) + 8 reduced ferredoxin + 16 H2O + 16 ATP + dinitrogen <-> 2 NH4(+) + 8 oxidized ferredoxin + 16 ADP + 16 phosphate + H2  (intracellular)
   Genes: cfbC [mru_1466]

7. Reduced flavodoxin:dinitrogen oxidoreductase (ATP-hydrolysing), EC 1.19.6.1
   H2O + ATP + 6 a reduced flavodoxin + dinitrogen <-> 2 NH4(+) + 6 an oxidized flavodoxin + ADP + phosphate  (intracellular)
   Genes: cfbC [mru_1466]

8. carbonate hydro-lyase (carbon-dioxide-forming), EC 1.6.5.4, 4.2.1.1
   H(+) + bicarbonate <-> CO(2) + H2O  (intracellular)
   Genes: MRU_RS08020 [mru_1602] or MetaCyc_GHDG_1644_MONOMER

Subsystem: Nitrogen metabolism